# Citrate cycle (TCA cycle) - Chlamydia trachomatis L2c
KEGG pathway cto00020
Organism: Chlamydia trachomatis L2c (Prokaryotes > Bacteria > Chlamydiota > Chlamydia)
The steps and any description are KEGG's general ones. This genome's genes are matched to them by orthology.
Class: Metabolism > Carbohydrate metabolism

Citrate cycle, second carbon oxidation, 2-oxoglutarate => oxaloacetate (module M00011, complete in this genome):
Step 1: 2-Oxoglutarate + Enzyme N6-(lipoyl)lysine => [Dihydrolipoyllysine-residue succinyltransferase] S-succinyldihydrolipoyllysine. 2-Oxoglutarate + Thiamin diphosphate <=> 3-Carboxy-1-hydroxypropyl-ThPP + CO2 (R00621, EC 1.2.4.2). Catalysed by 2-oxoglutarate dehydrogenase E1 component: sucA (CTL2C_905). Then: 3-Carboxy-1-hydroxypropyl-ThPP + Enzyme N6-(lipoyl)lysine <=> [Dihydrolipoyllysine-residue succinyltransferase] S-succinyldihydrolipoyllysine + Thiamin diphosphate (R03316, EC 1.2.4.2). Catalysed by 2-oxoglutarate dehydrogenase E1 component: sucA. Alternatively: 2-Oxoglutarate + Enzyme N6-(lipoyl)lysine <=> [Dihydrolipoyllysine-residue succinyltransferase] S-succinyldihydrolipoyllysine + CO2 (R01700, EC 1.2.4.2). Catalysed by 2-oxoglutarate dehydrogenase E1 component: sucA.
Step 2: [Dihydrolipoyllysine-residue succinyltransferase] S-succinyldihydrolipoyllysine <=> Succinyl-CoA + Enzyme N6-(dihydrolipoyl)lysine. Succinyl-CoA + Enzyme N6-(dihydrolipoyl)lysine <=> CoA + [Dihydrolipoyllysine-residue succinyltransferase] S-succinyldihydrolipoyllysine (R02570, EC 2.3.1.61). Catalysed by 2-oxoglutarate dehydrogenase E2 component (dihydrolipoamide succinyltransferase): sucB (CTL2C_135), CTL2C_639.
Step 3: Enzyme N6-(dihydrolipoyl)lysine <=> Enzyme N6-(lipoyl)lysine. Enzyme N6-(dihydrolipoyl)lysine + NAD+ <=> Enzyme N6-(lipoyl)lysine + NADH + H+ (R07618, EC 1.8.1.4). Catalysed by dihydrolipoyl dehydrogenase: lpdA (CTL2C_451).
Step 4: Succinyl-CoA <=> Succinate. ATP + Succinate + CoA <=> ADP + Orthophosphate + Succinyl-CoA (R00405, EC 6.2.1.5). Catalysed by succinyl-CoA synthetase alpha subunit: CTL2C_640; succinyl-CoA synthetase beta subunit: CTL2C_823.
Step 5: Succinate <=> Fumarate. Quinone + Succinate <=> Hydroquinone + Fumarate (R02164, EC 1.3.5.1). Catalysed by succinate dehydrogenase flavoprotein subunit: CTL2C_269; succinate dehydrogenase iron-sulfur subunit: CTL2C_817; succinate dehydrogenase cytochrome b subunit: CTL2C_176.
Step 6: Fumarate <=> (S)-Malate. (S)-Malate <=> Fumarate + H2O (R01082, EC 4.2.1.2). Catalysed by fumarate hydratase, class II: CTL2C_830.
Step 7: (S)-Malate <=> Oxaloacetate. (S)-Malate + NAD+ <=> Oxaloacetate + NADH + H+ (R00342, EC 1.1.1.37). Catalysed by malate dehydrogenase: CTL2C_743.

Pyruvate oxidation, pyruvate => acetyl-CoA (module M00307, complete in this genome):
Step 1: Pyruvate + Thiamin diphosphate => 2-(alpha-Hydroxyethyl)thiamine diphosphate. Pyruvate + Thiamin diphosphate <=> 2-(alpha-Hydroxyethyl)thiamine diphosphate + CO2 (R00014, EC 1.2.4.1). Catalysed by pyruvate dehydrogenase E1 component subunit alpha: pdhA (CTL2C_289); pyruvate dehydrogenase E1 component subunit beta: CTL2C_692.
Step 2: 2-(alpha-Hydroxyethyl)thiamine diphosphate + Enzyme N6-(lipoyl)lysine <=> [Dihydrolipoyllysine-residue acetyltransferase] S-acetyldihydrolipoyllysine + Thiamin diphosphate (R03270, EC 1.2.4.1). Catalysed by pyruvate dehydrogenase E1 component subunit alpha: pdhA; pyruvate dehydrogenase E1 component subunit beta: CTL2C_692.
Step 3: [Dihydrolipoyllysine-residue acetyltransferase] S-acetyldihydrolipoyllysine <=> Acetyl-CoA + Enzyme N6-(dihydrolipoyl)lysine. Acetyl-CoA + Enzyme N6-(dihydrolipoyl)lysine <=> CoA + [Dihydrolipoyllysine-residue acetyltransferase] S-acetyldihydrolipoyllysine (R02569, EC 2.3.1.12). Catalysed by pyruvate dehydrogenase E2 component (dihydrolipoyllysine-residue acetyltransferase): CTL2C_570.
Alternative to steps 1-3: Pyruvate => Acetyl-CoA. Pyruvate + CoA + NAD+ <=> Acetyl-CoA + CO2 + NADH + H+ (R00209, EC 1.2.1.104). Catalysed by pyruvate dehydrogenase E1 component subunit alpha: pdhA; pyruvate dehydrogenase E1 component subunit beta: CTL2C_692; dihydrolipoyl dehydrogenase: lpdA; pyruvate dehydrogenase E2 component (dihydrolipoyllysine-residue acetyltransferase): CTL2C_570.
Step 4: Enzyme N6-(dihydrolipoyl)lysine <=> Enzyme N6-(lipoyl)lysine. Reaction R07618 (lpdA), as in step 3 of module M00011.

Further reactions:
Oxaloacetate => Phosphoenolpyruvate. GTP + Oxaloacetate <=> GDP + Phosphoenolpyruvate + CO2 (R00431, EC 4.1.1.32). Catalysed by phosphoenolpyruvate carboxykinase (GTP): CTL2C_958.
Oxaloacetate => Phosphoenolpyruvate. ITP + Oxaloacetate <=> IDP + Phosphoenolpyruvate + CO2 (R00726, EC 4.1.1.32). Catalysed by phosphoenolpyruvate carboxykinase (GTP): CTL2C_958.

Modules complete in this genome:
Citrate cycle, second carbon oxidation, 2-oxoglutarate => oxaloacetate (M00011)
Pyruvate oxidation, pyruvate => acetyl-CoA (M00307)
